AGORA2 Streptococcus pneumoniae GA13494: Alanine and aspartate metabolism
Organism: Streptococcus pneumoniae GA13494
7 reactions and 8 genes.

reaction | equation | compartment | EC | gene rule | PMID
ALAD_L: L-alanine dehydrogenase | L-alanine + H2O + NAD+ => H+ + NADH + Ammonium + Pyruvate | cytosol | 1.4.1.1 | 760772.3.947.peg or 760772.3.948.peg or 760772.3.949.peg | -
ALAR: Alanine Racemase | L-alanine <=> D-alanine | cytosol | 5.1.1.1 | 760772.3.1818.peg | -
ALAALA: D-alanine--D-alanine ligase (EC 6.3.2.4) | 2 D-alanine + ATP => ADP + D-Alanyl-D-alanine + H+ + phosphate | cytosol | 6.3.2.4 | - | -
ARGSL: Argininosuccinate Lyase | N(omega)-(L-Arginino)succinate <=> L-arginine + Fumarate | cytosol | 4.3.2.1 | 760772.3.54_25.peg | -
ASNS2: asparagine synthetase | L-aspartate + ATP + Ammonium => AMP + L-asparagine + H+ + Diphosphate | cytosol | 6.3.1.1 | 760772.3.2305.peg | -
r0127: L-Asparagine Amidohydrolase / Cyanoamino Acid Metabolism / Nitrogen Metabolism Ec:3.5.1.1 Ec:3.5.1.38 | L-asparagine + H2O => L-aspartate + Ammonium | cytosol | 3.5.1.38 | 760772.3.2336_15.peg | -
ASPTA: Aspartate Transaminase | 2-Oxoglutarate + L-aspartate <=> L-glutamate + Oxaloacetate | cytosol | 2.6.1.1 | 760772.3.1677.peg | -

Genes: 760772.3.947.peg, 760772.3.948.peg, 760772.3.949.peg, 760772.3.1818.peg, 760772.3.54_25.peg, 760772.3.2305.peg, 760772.3.1677.peg, 760772.3.2336_15.peg